# Cardiolipin Biosynthesis CL(22:6(4Z,7Z,10Z,13Z,16Z,19Z)/20:3(11Z,14Z,17Z)/20:4(5Z,8Z,11Z,14Z)/18:0) (SMP0335177)

Organism: Mus musculus
Category: Metabolite Pathway / Metabolic

## Summary
Cardiolipin (CL) is an important component of the inner mitochondrial membrane where it constitutes about 20% of the total lipid composition. It is essential for the optimal function of numerous enzymes that are involved in mitochondrial energy metabolism (Wikipedia). Cardiolipin biosynthesis occurs mainly in the mitochondria, but there also exists an alternative synthesis route for CDP-diacylglycerol that takes place in the endoplasmic reticulum. This second route may supplement this pathway. All membrane-localized enzymes are coloured dark green in the image. First, dihydroxyacetone phosphate (or glycerone phosphate) from glycolysis is used by the cytosolic enzyme glycerol-3-phosphate dehydrogenase [NAD(+)] to synthesize sn-glycerol 3-phosphate. Second, the mitochondrial outer membrane enzyme glycerol-3-phosphate acyltransferase esterifies an acyl-group to the sn-1 position of sn-glycerol 3-phosphate to form 1-acyl-sn-glycerol 3-phosphate (lysophosphatidic acid or LPA). Third, the enzyme 1-acyl-sn-glycerol-3-phosphate acyltransferase converts LPA into phosphatidic acid (PA or 1,2-diacyl-sn-glycerol 3-phosphate) by esterifying an acyl-group to the sn-2 position of the glycerol backbone. PA is then transferred to the inner mitochondrial membrane to continue cardiolipin synthesis. Fourth, magnesium-dependent phosphatidate cytidylyltransferase catalyzes the conversion of PA into CDP-diacylglycerol. Fifth, CDP-diacylglycerol--glycerol-3-phosphate 3-phosphatidyltransferase synthesizes phosphatidylglycerophosphate (PGP). Sixth, phosphatidylglycerophosphatase and protein-tyrosine phosphatase dephosphorylates PGP to form phosphatidylglycerol (PG). Last, cardiolipin synthase catalyzes the synthesis of cardiolipin by transferring a phosphatidyl group from a second CDP-diacylglycerol to PG. It requires a divalent metal cation cofactor.

## Proteins
Glycerol-3-phosphate dehydrogenase [NAD(+)], cytoplasmic (Gpd1, P13707); Glycerol-3-phosphate dehydrogenase [NAD(+)], cytoplasmic (Gpd1, Q5DTS5); 1-Acyl-sn-glycerol-3-phosphate acyltransferase epsilon (Agpat5, Q9D1E8); 1-acyl-sn-glycerol-3-phosphate acyltransferase epsilon (Agpat5, Q8CGN6); Phosphatidate cytidylyltransferase 2 (Cds2, Q99L43); Phosphatidate cytidylyltransferase 2 (Cds2, Q6NSU1); CDP-diacylglycerol--glycerol-3-phosphate 3-phosphatidyltransferase, mitochondrial (Pgs1, Q8BHF7); CDP-diacylglycerol--glycerol-3-phosphate 3-phosphatidyltransferase, mitochondrial (Pgs1, Q8R4R7); Phosphatidylglycerophosphatase and protein-tyrosine phosphatase 1 (Ptpmt1, Q66GT5); Phosphatidylglycerophosphatase and protein-tyrosine phosphatase 1 (Ptpmt1, Q9D622); Glycerol-3-phosphate acyltransferase; Cardiolipin synthase

## Genes in the diagram
Gpam, Crls1

## Metabolites
CDP-DG(20:4(5Z,8Z,11Z,14Z)/18:0); Coenzyme A; Cytidine monophosphate; Cytidine triphosphate; Dihydroxyacetone phosphate; Docosahexaenoyl-CoA; Eicosatrienoyl-CoA; Glycerol 3-phosphate; Hydrogen Ion; LysoPA(22:6(4Z,7Z,10Z,13Z,16Z,19Z)/0:0); NAD; NADH; PG(16:0/16:0); Phosphate; Pyrophosphate; Water

## Reactions among these elements
1. Dihydroxyacetone phosphate + NADH => Glycerol 3-phosphate + NAD; catalyst: Glycerol-3-phosphate dehydrogenase [NAD(+)], cytoplasmic (Gpd1)
2. Docosahexaenoyl-CoA + Glycerol 3-phosphate => Coenzyme A + LysoPA(22:6(4Z,7Z,10Z,13Z,16Z,19Z)/0:0); catalyst: Glycerol-3-phosphate acyltransferase (Gpam)

## References
PMID 3027100, PMID 3755721, PMID 3015943, PMID 1721057, PMID 16682971, PMID 16141072